One subsystem of Published model iSB619, a genome-scale metabolic model of Staphylococcus aureus subsp. aureus N315: 5 reactions and 6 genes.
The model file names no subsystems; reactions are grouped by the subsystem or pathway that their identifiers have in BiGG, VMH, KEGG or MetaCyc, so a group may be only a fragment of its pathway.

- L-Alanine <=> D-Alanine in the cytosol. alanine racemase (EC 5.1.1.1), encoded by SA1874 or SA1231.
- L-Aspartate + ATP + L-Citrulline => AMP + N(omega)-(L-Arginino)succinate + H+ + Diphosphate in the cytosol. argininosuccinate synthase, reversible, encoded by SA0822.
- L-Asparagine + H2O => L-Aspartate + Ammonium in the cytosol. L-asparaginase (EC 3.5.1.1, 3.5.1.38, 3.5.5.4), encoded by SA1310.
- L-Aspartate + ATP + L-Glutamine + H2O => AMP + L-Asparagine + L-Glutamate + H+ + Diphosphate in the cytosol. asparagine synthase (glutamine-hydrolysing) (EC 6.3.5.4), encoded by SA0922.
- 2-Oxoglutarate + L-Aspartate <=> L-Glutamate + Oxaloacetate in the cytosol. aspartate transaminase (EC 2.6.1.1), encoded by SA1749.

Genes: SA1874, SA1231, SA0822, SA1310, SA0922, SA1749

Subsystem: Alanine and Aspartate Metabolism